# Cardiolipin Biosynthesis CL(a-13:0/a-21:0/a-21:0/i-18:0) (SMP0044695, PW045599)

Organism: Homo sapiens
Category: Disease

## Description
Cardiolipin (CL) is an important component of the inner mitochondrial membrane where it constitutes about 20% of the total lipid composition. It is essential for the optimal function of numerous enzymes that are involved in mitochondrial energy metabolism. (Wikipedia) Cardiolipin biosynthesis occurs mainly in the mitochondria, but there also exists an alternative synthesis route for CDP-diacylglycerol that takes place in the endoplasmic reticulum. This second route may supplement this pathway. All membrane-localized enzymes are coloured dark green in the image. First, dihydroxyacetone phosphate (or glycerone phosphate) from glycolysis is used by the cytosolic enzyme glycerol-3-phosphate dehydrogenase [NAD(+)] to synthesize sn-glycerol 3-phosphate. Second, the mitochondrial outer membrane enzyme glycerol-3-phosphate acyltransferase esterifies an acyl-group to the sn-1 position of sn-glycerol 3-phosphate to form 1-acyl-sn-glycerol 3-phosphate (lysophosphatidic acid or LPA). Third, the enzyme 1-acyl-sn-glycerol-3-phosphate acyltransferase converts LPA into phosphatidic acid (PA or 1,2-diacyl-sn-glycerol 3-phosphate) by esterifying an acyl-group to the sn-2 position of the glycerol backbone. PA is then transferred to the inner mitochondrial membrane to continue cardiolipin synthesis. Fourth, magnesium-dependent phosphatidate cytidylyltransferase catalyzes the conversion of PA into CDP-diacylglycerol. Fifth, CDP-diacylglycerol--glycerol-3-phosphate 3-phosphatidyltransferase synthesizes phosphatidylglycerophosphate (PGP). Sixth, phosphatidylglycerophosphatase and protein-tyrosine phosphatase dephosphorylates PGP to form phosphatidylglycerol (PG). Last, cardiolipin synthase catalyzes the synthesis of cardiolipin by transferring a phosphatidyl group from a second CDP-diacylglycerol to PG. It requires a divalent metal cation cofactor. Newly synthesized cardiolipins undergo remodeling, a process carried out by the enzyme tafazzin. A mutated tafazzin gene disrupts this post-synthetic remodeling and causes Barth syndrome (BTHS), an X-linked human disease (PMID: 16973164). BTHS patients seem to lack acyl specificity and consequently, many potential cardiolipin species can exist (PMID: 16226238).

## Reactions and transport
1. NADH + Dihydroxyacetone phosphate + Hydrogen Ion => NAD + Glycerol 3-phosphate; catalysed by Glycerol-3-phosphate dehydrogenase [NAD(+)], cytoplasmic (GPD1)
2. Anteisotridecanoyl-CoA + Glycerol 3-phosphate => Coenzyme A + LPA(a-13:0/0:0); catalysed by Glycerol-3-phosphate acyltransferase 1, mitochondrial (GPAM)
3. Anteisoheneicosanoyl-CoA + LPA(a-13:0/0:0) => Coenzyme A + PA(a-13:0/a-21:0); catalysed by 1-acyl-sn-glycerol-3-phosphate acyltransferase epsilon (AGPAT5)
4. Cytidine triphosphate + PA(a-13:0/a-21:0) => CDP-DG(a-13:0/a-21:0) + Pyrophosphate; catalysed by Phosphatidate cytidylyltransferase 2 (CDS2); EC 2.7.7.41
5. CDP-DG(a-13:0/a-21:0) + Glycerol 3-phosphate => Cytidine monophosphate + PGP(a-13:0/a-21:0); catalysed by CDP-diacylglycerol--glycerol-3-phosphate 3-phosphatidyltransferase, mitochondrial (PGS1); EC 2.7.8.5
6. PGP(a-13:0/a-21:0) + Water => PG(a-13:0/a-21:0) + Phosphate; catalysed by Phosphatidylglycerophosphatase and protein-tyrosine phosphatase 1 (PTPMT1)
7. PG(a-13:0/a-21:0) + CDP-DG(a-21:0/i-18:0) => Cytidine monophosphate + CL(a-13:0/a-21:0/a-21:0/i-18:0); catalysed by Cardiolipin synthase (CRLS1)

## Linked pathways
Glycolysis via Dihydroxyacetone phosphate

## Proteins
Phosphatidate cytidylyltransferase 2 (CDS2, O95674); Cardiolipin synthase (CRLS1, Q9UJA2); CDP-diacylglycerol--glycerol-3-phosphate 3-phosphatidyltransferase, mitochondrial (PGS1, Q32NB8); Glycerol-3-phosphate acyltransferase 1, mitochondrial (GPAM, Q9HCL2); Glycerol-3-phosphate dehydrogenase [NAD(+)], cytoplasmic (GPD1, P21695); Phosphatidylglycerophosphatase and protein-tyrosine phosphatase 1 (PTPMT1, Q8WUK0); 1-acyl-sn-glycerol-3-phosphate acyltransferase epsilon (AGPAT5, Q9NUQ2)

## Metabolites
Anteisoheneicosanoyl-CoA; Anteisotridecanoyl-CoA; CDP-DG(a-13:0/a-21:0); CDP-DG(a-21:0/i-18:0); CL(a-13:0/a-21:0/a-21:0/i-18:0); Coenzyme A; Cytidine monophosphate; Cytidine triphosphate; Dihydroxyacetone phosphate; Glycerol 3-phosphate; Hydrogen Ion; LPA(a-13:0/0:0); NAD; NADH; PA(a-13:0/a-21:0); PG(a-13:0/a-21:0); PGP(a-13:0/a-21:0); Phosphate; Pyrophosphate; Water

## References
PMID 16678169, PMID 21173190, PMID 22409430, PMID 18238778, PMID 16460752, PMID 24549054, PMID 7772607, PMID 14702039, PMID 17974005